Results_151012_ethanol_0.25_iMM904_NADcorrected_1127_FTHFLm_YPEtoh_g_m_n_c (tlawrence3/Tasmanian-Devil): Transport, Peroxisomal
Organism: Saccharomyces cerevisiae S288C
5 reactions.
The model file names no subsystems; reactions are grouped by the subsystem or pathway that their identifiers have in BiGG, VMH, KEGG or MetaCyc, so a group may be only a fragment of its pathway.

- L_Cystathionine [cytosol] ⇌ L_Cystathionine [peroxisome]. Cystathione peroxisomal transport, no gene assigned.
- L_Homocysteine [cytosol] ⇌ L_Homocysteine [peroxisome]. Homocysteine peroxisomal transport via proton symport, no gene assigned.
- L_Malate [peroxisome] + Oxaloacetate [cytosol] ⇌ L_Malate [cytosol] + Oxaloacetate [peroxisome]. Malateoxaloacetate shuttle, no gene assigned.
- Oxidized_thioredoxin [cytosol] ⇌ Oxidized_thioredoxin [peroxisome]. Oxidized thioredoxin peroxisomal transport via diffusion, no gene assigned.
- Reduced_thioredoxin [cytosol] ⇌ Reduced_thioredoxin [peroxisome]. Reduced thioredoxin peroxisomal transport via diffusion, no gene assigned.